Sulfur metabolism in Campylobacter fetus subsp fetus 82 40
Subsystem of AGORA2 Campylobacter fetus subsp fetus 82 40, a genome-scale metabolic model of Campylobacter fetus subsp fetus 82 40, version 2.01. It holds 3 reactions and 5 genes.

reaction | equation | compartment | EC | gene rule | PMID
SADT2: Sulfate adenyltransferase | ATP + GTP + H2O + sulfate => 5-adenylyl sulfate(2-) + GDP + phosphate + Diphosphate | cytosol | 2.7.7.4 | 360106.5.peg.394 | -
TRDRr: Thioredoxin reductase (EC 1.8.1.9) | H+ + NADPH + Oxidized thioredoxin <=> NADP+ + Reduced thioredoxin | cytosol | 1.8.1.9 | g.1066.peg.1595 or g.1066.peg.634 | -
TSULST: Thiosulfate thiol sulfurtransferase | 2 Reduced glutathione + thiosulfate(2-) <=> Oxidized glutathione + Hydrogen sulfide + Sulfite | cytosol | - | g.1066.peg.413 or g.1066.peg.497 | -

Genes: 360106.5.peg.394, g.1066.peg.1595, g.1066.peg.634, g.1066.peg.413, g.1066.peg.497